One subsystem of 1262974.0 (lanl/friendlyNets), a genome-scale metabolic model of Succinatimonas sp. CAG:777: 19 reactions and 15 genes.
The model file names no subsystems; reactions are grouped by the subsystem or pathway that their identifiers have in BiGG, VMH, KEGG or MetaCyc, so a group may be only a fragment of its pathway.

reaction | equation | compartment | EC | gene rule | PMID
ATP:shikimate 3-phosphotransferase | Shikimate + ATP → 3-phosphoshikimate + ADP + H+ | cytosol | 2.7.1.71 | CCX92080.1 | -
Phosphoenolpyruvate:3-phosphoshikimate 5-O-(1-carboxyvinyl)-transferase | Phosphoenolpyruvate + 3-phosphoshikimate ⇌ Phosphate + 5-O--1-Carboxyvinyl-3-phosphoshikimate | cytosol | 2.5.1.19 | CCX92912.1 or CCX93194.1 | -
5-O-(1-Carboxyvinyl)-3-phosphoshikimate phosphate-lyase (chorismate-forming) | 5-O--1-Carboxyvinyl-3-phosphoshikimate → Phosphate + Chorismate | cytosol | 4.2.3.5 | CCX91676.1 | -
Chorismate pyruvate-lyase (amino-accepting) | Chorismate + L-Glutamine → Anthranilate + Pyruvate + L-Glutamate + H+ | cytosol | 4.1.3.27 | CCX91093.1 and CCX91092.1 | -
N-(5-Phospho-D-ribosyl)anthranilate:pyrophosphate phosphoribosyl-transferase | Anthranilate + PRPP → PPi + H+ + N-5-phosphoribosyl-anthranilate | cytosol | 2.4.2.18 | CCX91091.1 | -
N-(5-Phospho-beta-D-ribosyl)anthranilate ketol-isomerase | N-5-phosphoribosyl-anthranilate ⇌ 1-(2-carboxyphenylamino)-1-deoxyribulose 5-phosphate | cytosol | 5.3.1.24 | CCX91087.1 | -
1-(2-Carboxyphenylamino)-1-deoxy-D-ribulose-5-phosphate carboxy-lyase(cyclizing) | H+ + 1-(2-carboxyphenylamino)-1-deoxyribulose 5-phosphate → H2O + CO2 + Indoleglycerol phosphate | cytosol | 4.1.1.48 | CCX91087.1 | -
(1S,2R)-1-C-(indol-3-yl)glycerol 3-phosphate D-glyceraldehyde-3-phosphate-lyase | Indoleglycerol phosphate ⇌ Glyceraldehyde3-phosphate + indol | cytosol | 4.1.2.8, 4.2.1.20 | CCX91086.1 and CCX91085.1 | -
L-serine hydro-lyase (adding indole; L-tryptophan-forming) | L-Serine + indol → L-Tryptophan + H2O | cytosol | 4.2.1.122, 4.2.1.20 | CCX91086.1 and CCX91085.1 | -
Chorismate pyruvatemutase | Chorismate → Prephenate | cytosol | 5.4.99.5 | CCX90789.1 or CCX92912.1 or CCX90789.1 | -
Prephenate:NAD+ oxidoreductase(decarboxylating) | Prephenate + NAD → p-hydroxyphenylpyruvate + NADH + CO2 | cytosol | 1.3.1.12 | CCX92912.1 or CCX93194.1 | -
Prephenate:NADP+ oxidoreductase(decarboxylating) | NADP + Prephenate → NADPH + CO2 + p-hydroxyphenylpyruvate | cytosol | 1.3.1.13 | CCX92912.1 | -
prephenate hydro-lyase (decarboxylating; phenylpyruvate-forming) | H+ + Prephenate → Phenylpyruvate + H2O + CO2 | cytosol | 4.2.1.51, 4.2.1.91 | CCX92912.1 or CCX90789.1 or CCX90789.1 | -
chorismate pyruvate-lyase (amino-accepting; anthranilate-forming) | NH3 + Chorismate → H2O + Pyruvate + H+ + Anthranilate | cytosol | 4.1.3.27 | CCX91093.1 and CCX91092.1 | -
Shikimate:NADP+ 3-oxidoreductase | NADP + Shikimate ⇌ 3-Dehydroshikimate + NADPH + H+ | cytosol | 1.1.1.25, 1.1.1.282 | CCX91419.1 | -
Phosphoenolpyruvate:D-erythrose-4-phosphate C-(1-carboxyvinyl)transferase (phosphate hydrolysing, 2-carboxy-2-oxoethyl-forming) | H2O + Phosphoenolpyruvate + D-Erythrose4-phosphate → Phosphate + DAHP | cytosol | 2.5.1.54, 4.1.2.15 | CCX91081.1 | -
2-Dehydro-3-deoxy-D-arabino-heptonate 7-phosphate phosphate-lyase (cyclyzing) | DAHP → 5-Dehydroquinate + Phosphate | cytosol | 4.2.3.4 | CCX92079.1 | -
3-Dehydroquinate hydro-lyase | 5-Dehydroquinate → H2O + 3-Dehydroshikimate | cytosol | 4.2.1.10 | CCX90477.1 | -
L-arogenate:NAD+ oxidoreductase | Pretyrosine + NAD → NADH + CO2 + L-Tyrosine | cytosol | 1.3.1.43, 1.3.1.79 | CCX92912.1 | -

Genes: CCX91086.1, CCX91085.1, CCX92080.1, CCX92912.1, CCX93194.1, CCX92079.1, CCX91093.1, CCX91092.1, CCX90789.1, CCX91419.1, CCX91676.1, CCX91087.1, CCX91091.1, CCX90477.1, CCX91081.1

Subsystem: Phenylalanine, tyrosine and tryptophan biosynthesis